AGORA2 Streptococcus agalactiae LMG 15090: Heme synthesis
Organism: Streptococcus agalactiae LMG 15090
7 reactions and 1 gene.

reaction | equation | compartment | EC | gene rule | PMID
Ferrochelatase, Cytosol | Fe2+ + Protoporphyrin -> 2 proton + Protoheme | cytosol | - | - | -
glutamate-1-semialdehyde aminotransferase | L-Glutamate 1-semialdehyde <-> 5-Amino-4-oxopentanoate | cytosol | 5.4.3.8 | - | -
Porphobilinogen Synthase | 2 5-Amino-4-oxopentanoate -> 2 Water + proton + Porphobilinogen | cytosol | 4.2.1.24 | - | -
Hydroxymethylbilane Synthase | Water + 4 Porphobilinogen -> Hydroxymethylbilane + 4 Ammonium | cytosol | 2.5.1.61, 4.3.1.8 | - | -
Uroporphyrinogen-Iii Synthase | Hydroxymethylbilane -> Water + Uroporphyrinogen III | cytosol | 4.2.1.75 | - | -
Uroporphyrinogen Decarboxylase (Uroporphyrinogen Iii) | 4 proton + Uroporphyrinogen III -> 4 Carbon dioxide + Coproporphyrinogen III | cytosol | 4.1.1.37 | - | -
Coproporphyrinogen Oxidase (O2 Required) | Coproporphyrinogen III + 2 proton + O2 -> 2 Carbon dioxide + 2 Water + Protoporphyrinogen IX | cytosol | 1.3.3.3 | SAG0086_RS112995 | -